102618.7 (emmamglass/Bacterial_Pathogens_GENRE_Database): Vitamin B6 metabolism
Organism: Helicobacter pylori NCTC 11637 = CCUG 17874 = ATCC 43504 = JCM 12093
7 reactions and 5 genes.
The model file names no subsystems; reactions are grouped by the subsystem or pathway that their identifiers have in BiGG, VMH, KEGG or MetaCyc, so a group may be only a fragment of its pathway.
Identifiers like hpa:HPAG1_0098 are KEGG genes, often of other species, which seem to stand in for this genome's matching genes.

- 4-(Phosphonooxy)-threonine + H2O → 4-Hydroxy-L-threonine + Phosphate in the cytosol. O-Phospho-4-hydroxy-L-threonine phospho-lyase (adding water) (EC 4.2.3.1), encoded by hpa:HPAG1_0098.
- NAD + 4-(Phosphonooxy)-threonine ⇌ 2-Amino-3-oxo-4-phosphonooxybutyrate + NADH + H+ in the cytosol. NAD-dependent threonine 4-phosphate dehydrogenase (EC 1.1.1.262), encoded by rhj:HZY79_12550 or hpy:HP1583.
- H+ + 2-Amino-3-oxo-4-phosphonooxybutyrate → 3-Amino-2-oxopropyl phosphate + CO2 in the cytosol. rxn05116, encoded by rhj:HZY79_12550 or hpy:HP1583.
- 1-deoxy-D-xylulose5-phosphate + 3-Amino-2-oxopropyl phosphate → Pyridoxine phosphate + 2 H2O + Phosphate + H+ in the cytosol. pyridoxine 5'-phosphate synthase (EC 2.6.99.2), encoded by hpe:HPELS_08245.
- Pyridoxol + NADP ⇌ Pyridoxal + NADPH + H+ in the cytosol. PYRIDOXINE-4-DEHYDROGENASE-RXN (EC 1.1.1.65), encoded by bur:Bcep18194_B2855.
- ATP + Pyridoxal ⇌ ADP + Pyridoxal phosphate + H+ in the cytosol. ATP:pyridoxal 5'-phosphotransferase (EC 2.7.1.35), no gene assigned.
- L-Glutamine + Glyceraldehyde3-phosphate + D-Ribulose5-phosphate → Pyridoxal phosphate + 3 H2O + Phosphate + L-Glutamate + H+ in the cytosol. Pyridoxal 5-Phosphate Synthase, no gene assigned.